EMBL GEMs Clostridium tyrobutyricum KCTC 5387: Lysine biosynthesis
Organism: Clostridium tyrobutyricum KCTC 5387
3 reactions and 2 genes.
The model file names no subsystems; reactions are grouped by the subsystem or pathway that their identifiers have in BiGG, VMH, KEGG or MetaCyc, so a group may be only a fragment of its pathway.

reaction | equation | compartment | EC | gene rule | PMID
THPAT: L-2,3,4,5-tetrahydrodipicolinate N2-acetyltransferase | Acetyl-CoA + H2O + 2,3,4,5-Tetrahydrodipicolinate -> CoA + N-Acetyl-L-2-amino-6-oxopimelate | cytosol | 2.3.1.89 | CTK_RS04210 | -
ADAPAT: E N-acetyl-L,L-diaminopimelate aminotransferase | L-Glutamate + N-Acetyl-L-2-amino-6-oxopimelate <-> 2-Oxoglutarate + N6-Acetyl-LL-2,6-diaminoheptanedioate | cytosol | 2.6.1.- | CTK_RS01520 | -
DAPDA: N-acetyl-L,L-diaminopimelate deacetylase | H2O + N6-Acetyl-LL-2,6-diaminoheptanedioate <-> LL-2,6-Diaminoheptanedioate + Acetate | cytosol | 3.5.1.47 | - | -

Genes: CTK_RS01520, CTK_RS04210